Nucleotide metabolism - Corynebacterium imitans
KEGG pathway cii01232
Organism: Corynebacterium imitans (Prokaryotes > Bacteria > Actinomycetota > Corynebacterium)
Derived from the reference map by orthology, which does not show that the pathway is active here.
Only part of this genome's gene assignments is listed here.
Class: Pathway map

## Deoxyribonucleotide biosynthesis, ADP/GDP/CDP/UDP => dATP/dGTP/dCTP/dUTP (module M00053, complete in this genome)
1) ADP => dADP. dADP + Thioredoxin disulfide + H2O <=> Thioredoxin + ADP (R02017, EC 1.17.4.1). Catalysed by ribonucleoside-diphosphate reductase alpha chain: CIMIT_09670; ribonucleoside-diphosphate reductase beta chain: CIMIT_09660.
2) dADP <=> dATP. ATP + dADP <=> ADP + dATP (R01137, EC 2.7.4.6). Catalysed by nucleoside-diphosphate kinase: CIMIT_09290.
3) New starting compound: GDP => dGDP. dGDP + Thioredoxin disulfide + H2O <=> GDP + Thioredoxin (R02019, EC 1.17.4.1). Catalysed by ribonucleoside-diphosphate reductase alpha chain: CIMIT_09670; ribonucleoside-diphosphate reductase beta chain: CIMIT_09660.
4) dGDP <=> dGTP. ATP + dGDP <=> ADP + dGTP (R01857, EC 2.7.4.6). Catalysed by nucleoside-diphosphate kinase: CIMIT_09290.
5) New starting compound: CDP => dCDP. dCDP + Thioredoxin disulfide + H2O <=> Thioredoxin + CDP (R02024, EC 1.17.4.1). Catalysed by ribonucleoside-diphosphate reductase alpha chain: CIMIT_09670; ribonucleoside-diphosphate reductase beta chain: CIMIT_09660.
6) dCDP <=> dCTP. ATP + dCDP <=> ADP + dCTP (R02326, EC 2.7.4.6). Catalysed by nucleoside-diphosphate kinase: CIMIT_09290.
7) New starting compound: UDP <=> dUDP. dUDP + Thioredoxin disulfide + H2O <=> Thioredoxin + UDP (R02018, EC 1.17.4.1). Catalysed by ribonucleoside-diphosphate reductase alpha chain: CIMIT_09670; ribonucleoside-diphosphate reductase beta chain: CIMIT_09660.
8) dUDP <=> dUTP. ATP + dUDP <=> ADP + dUTP (R02331, EC 2.7.4.6). Catalysed by nucleoside-diphosphate kinase: CIMIT_09290.

## Pyrimidine deoxyribonucleotide biosynthesis, UDP => dTTP (module M00938, complete in this genome)
1) UDP <=> dUDP. Reaction R02018 (CIMIT_09670, CIMIT_09660), as in step 7 of module M00053.
2) dUDP <=> dUTP. Reaction R02331 (CIMIT_09290), as in step 8 of module M00053.
3) dUTP => dUMP. dUTP + H2O <=> dUMP + Diphosphate (R02100, EC 3.6.1.23). Catalysed by dUTP diphosphatase: CIMIT_07150.
4) dUMP => dTMP. dUMP + 5,10-Methylenetetrahydrofolate <=> Dihydrofolate + dTMP (R02101, EC 2.1.1.45). Catalysed by thymidylate synthase: CIMIT_03380. Alternatively: 5,10-Methylenetetrahydrofolate + dUMP + NADPH + H+ <=> Tetrahydrofolate + dTMP + NADP+ (R06613, EC 2.1.1.148). Catalysed by thymidylate synthase (FAD): CIMIT_07480.
5) dTMP => dTDP. ATP + dTMP <=> ADP + dTDP (R02094, EC 2.7.4.9). Catalysed by dTMP kinase: CIMIT_02835.
6) dTDP <=> dTTP. ATP + dTDP <=> ADP + dTTP (R02093, EC 2.7.4.6). Catalysed by nucleoside-diphosphate kinase: CIMIT_09290.

## Guanine ribonucleotide biosynthesis, IMP => GDP,GTP (module M00050, complete in this genome)
1) IMP => Xanthosine 5'-phosphate. IMP + NAD+ + H2O <=> Xanthosine 5'-phosphate + NADH + H+ (R01130, EC 1.1.1.205). Catalysed by IMP dehydrogenase: CIMIT_02230, CIMIT_02235.
2) Xanthosine 5'-phosphate => GMP. ATP + Xanthosine 5'-phosphate + Ammonia <=> AMP + Diphosphate + GMP (R01230, EC 6.3.5.2). Catalysed by GMP synthase (glutamine-hydrolysing): CIMIT_02250, CIMIT_06540. Alternatively: ATP + Xanthosine 5'-phosphate + L-Glutamine + H2O <=> AMP + Diphosphate + GMP + L-Glutamate (R01231, EC 6.3.5.2). Catalysed by GMP synthase (glutamine-hydrolysing): CIMIT_02250, CIMIT_06540.
3) GMP <=> GDP. ATP + GMP <=> ADP + GDP (R00332, EC 2.7.4.8). Catalysed by guanylate kinase: CIMIT_06780.
4) GDP <=> GTP. ATP + GDP <=> ADP + GTP (R00330, EC 2.7.4.6). Catalysed by nucleoside-diphosphate kinase: CIMIT_09290.

## Adenine ribonucleotide biosynthesis, IMP => ADP,ATP (module M00049, complete in this genome)
1) IMP => N6-(1,2-Dicarboxyethyl)-AMP. GTP + IMP + L-Aspartate <=> GDP + Orthophosphate + N6-(1,2-Dicarboxyethyl)-AMP (R01135, EC 6.3.4.4). Catalysed by adenylosuccinate synthase: CIMIT_10535.
2) N6-(1,2-Dicarboxyethyl)-AMP => AMP. N6-(1,2-Dicarboxyethyl)-AMP <=> Fumarate + AMP (R01083, EC 4.3.2.2). Catalysed by adenylosuccinate lyase: CIMIT_10055.
3) AMP <=> ADP. ATP + AMP <=> 2 ADP (R00127, EC 2.7.4.3). Catalysed by adenylate kinase: CIMIT_02010.
4) ADP <=> ATP. ATP + NDP <=> ADP + Nucleoside triphosphate (R00331, EC 2.7.4.6). Catalysed by nucleoside-diphosphate kinase: CIMIT_09290.

## Adenine ribonucleotide degradation, AMP => Urate (module M00958, partly present)
1) AMP => IMP. Reaction R00181.
2) IMP => Inosine. IMP + H2O <=> Inosine + Orthophosphate (R01126, EC 3.1.3.5). Catalysed by 5'-nucleotidase: CIMIT_06960; 5'-nucleotidase: CIMIT_08625.
3) From the substrate of step 1: AMP => Adenosine. AMP + H2O <=> Adenosine + Orthophosphate (R00183, EC 3.1.3.5). Catalysed by 5'-nucleotidase: CIMIT_06960; 5'-nucleotidase: CIMIT_08625.
4) Adenosine => Inosine. Adenosine + H2O <=> Inosine + Ammonia (R01560, EC 3.5.4.4). Catalysed by purine-nucleoside/S-methyl-5'-thioadenosine phosphorylase / adenosine deaminase: CIMIT_08145.
5) Inosine <=> Hypoxanthine. Inosine + Orthophosphate <=> Hypoxanthine + alpha-D-Ribose 1-phosphate (R01863, EC 2.4.2.1). Catalysed by purine-nucleoside/S-methyl-5'-thioadenosine phosphorylase / adenosine deaminase: CIMIT_08145.
6) Hypoxanthine => Xanthine. Reaction R01768 or R01769.
7) Xanthine => Urate. Reaction R02103 or R02107.

## Pyrimidine ribonucleotide biosynthesis, UMP => UDP/UTP,CDP/CTP (module M00052, partly present)
1) UMP <=> UDP. ATP + UMP <=> ADP + UDP (R00158, EC 2.7.4.22). Catalysed by uridylate kinase: pyrH (CIMIT_07725).
2) UDP <=> UTP. ATP + UDP <=> ADP + UTP (R00156, EC 2.7.4.6). Catalysed by nucleoside-diphosphate kinase: CIMIT_09290.
3) UTP => CTP. Reaction R00571 or R00573.
4) CTP <=> CDP. ATP + CDP <=> ADP + CTP (R00570, EC 2.7.4.6). Catalysed by nucleoside-diphosphate kinase: CIMIT_09290.

## Guanine ribonucleotide degradation, GMP => Urate (module M00959, partly present)
1) GMP => Guanosine. GMP + H2O <=> Guanosine + Orthophosphate (R01227, EC 3.1.3.5). Catalysed by 5'-nucleotidase: CIMIT_06960; 5'-nucleotidase: CIMIT_08625.
2) Guanosine <=> Guanine. Guanosine + Orthophosphate <=> Guanine + alpha-D-Ribose 1-phosphate (R02147, EC 2.4.2.1). Catalysed by purine-nucleoside/S-methyl-5'-thioadenosine phosphorylase / adenosine deaminase: CIMIT_08145.
3) Guanine => Xanthine. Reaction R01676.
4) Xanthine => Urate. Reaction R02103 or R02107.

## Further reactions
- AMP => Adenine. AMP + H2O <=> Adenine + D-Ribose 5-phosphate (R00182, EC 3.2.2.4). Catalysed by AMP nucleosidase: CIMIT_00385.
- Adenine <=> AMP. AMP + Diphosphate <=> Adenine + 5-Phospho-alpha-D-ribose 1-diphosphate (R00190, EC 2.4.2.7). Catalysed by adenine phosphoribosyltransferase: CIMIT_06970.
- Hypoxanthine => IMP. IMP + Diphosphate <=> Hypoxanthine + 5-Phospho-alpha-D-ribose 1-diphosphate (R01132, EC 2.4.2.8). Catalysed by hypoxanthine phosphoribosyltransferase: CIMIT_10290.
- dGTP => Deoxyguanosine. dGTP + H2O <=> Deoxyguanosine + Triphosphate (R01856, EC 3.1.5.1). Catalysed by dGTPase: CIMIT_08930.
- dGMP => Deoxyguanosine. dGMP + H2O <=> Deoxyguanosine + Orthophosphate (R01968, EC 3.1.3.5). Catalysed by 5'-nucleotidase: CIMIT_06960; 5'-nucleotidase: CIMIT_08625.
- Guanine => GMP. GMP + Diphosphate <=> Guanine + 5-Phospho-alpha-D-ribose 1-diphosphate (R01229, EC 2.4.2.8). Catalysed by hypoxanthine phosphoribosyltransferase: CIMIT_10290.
- dGMP <=> dGDP. ATP + dGMP <=> ADP + dGDP (R02090, EC 2.7.4.8). Catalysed by guanylate kinase: CIMIT_06780.
- Uracil => UMP. UMP + Diphosphate <=> Uracil + 5-Phospho-alpha-D-ribose 1-diphosphate (R00966, EC 2.4.2.9). Catalysed by uracil phosphoribosyltransferase: CIMIT_02505; pyrimidine operon attenuation protein / uracil phosphoribosyltransferase: CIMIT_06815.
- UMP => Uridine. UMP + H2O <=> Uridine + Orthophosphate (R00963, EC 3.1.3.5). Catalysed by 5'-nucleotidase: CIMIT_06960; 5'-nucleotidase: CIMIT_08625.
- Uridine => Uracil. Uridine + H2O <=> Uracil + D-Ribose (R01080, EC 3.2.2.3). Catalysed by inosine/uridine nucleosidase: rihB (CIMIT_08650).
- CMP => Cytidine. CMP + H2O <=> Cytidine + Orthophosphate (R00511, EC 3.1.3.5). Catalysed by 5'-nucleotidase: CIMIT_06960; 5'-nucleotidase: CIMIT_08625.
- CMP <=> CDP. ATP + CMP <=> ADP + CDP (R00512, EC 2.7.4.25). Catalysed by CMP/dCMP kinase: CIMIT_06085.
- dUMP => dUDP. ATP + dUMP <=> ADP + dUDP (R02098, EC 2.7.4.9). Catalysed by dTMP kinase: CIMIT_02835.
- dUMP => Deoxyuridine. dUMP + H2O <=> Deoxyuridine + Orthophosphate (R02102, EC 3.1.3.5). Catalysed by 5'-nucleotidase: CIMIT_06960; 5'-nucleotidase: CIMIT_08625.
- dCMP => Deoxycytidine. dCMP + H2O <=> Deoxycytidine + Orthophosphate (R01664, EC 3.1.3.5). Catalysed by 5'-nucleotidase: CIMIT_06960; 5'-nucleotidase: CIMIT_08625.
- dCMP <=> dCDP. ATP + dCMP <=> ADP + dCDP (R01665, EC 2.7.4.25). Catalysed by CMP/dCMP kinase: CIMIT_06085.
- dCTP => dUTP. dCTP + H2O <=> dUTP + Ammonia (R02325, EC 3.5.4.13). Catalysed by dCTP deaminase: CIMIT_10820.
- dTMP => Thymidine. dTMP + H2O <=> Thymidine + Orthophosphate (R01569, EC 3.1.3.5). Catalysed by 5'-nucleotidase: CIMIT_06960; 5'-nucleotidase: CIMIT_08625.
- dTTP => dTMP. dTTP + H2O <=> dTMP + Diphosphate (R11323, EC 3.6.1.-). Catalysed by nucleoside triphosphate pyrophosphatase: CIMIT_02600.
- Inosine => Hypoxanthine. Inosine + H2O <=> Hypoxanthine + D-Ribose (R01770, EC 3.2.2.1, 3.2.2.2). Catalysed by purine nucleosidase: CIMIT_04660; inosine/uridine nucleosidase: rihB.
- Adenosine => Adenine. Adenosine + H2O <=> Adenine + D-Ribose (R01245, EC 3.2.2.1). Catalysed by purine nucleosidase: CIMIT_04660.
- Adenosine <=> Adenine. Adenosine + Orthophosphate <=> Adenine + alpha-D-Ribose 1-phosphate (R01561, EC 2.4.2.1). Catalysed by purine-nucleoside/S-methyl-5'-thioadenosine phosphorylase / adenosine deaminase: CIMIT_08145.
- Xanthine => Xanthosine 5'-phosphate. Xanthosine 5'-phosphate + Diphosphate <=> Xanthine + 5-Phospho-alpha-D-ribose 1-diphosphate (R02142, EC 2.4.2.8). Catalysed by hypoxanthine phosphoribosyltransferase: CIMIT_10290.
- Xanthosine 5'-phosphate => Xanthosine. Xanthosine 5'-phosphate + H2O <=> Xanthosine + Orthophosphate (R02719, EC 3.1.3.5). Catalysed by 5'-nucleotidase: CIMIT_06960; 5'-nucleotidase: CIMIT_08625.
- Xanthosine => Xanthine. Xanthosine + H2O <=> Xanthine + D-Ribose (R02143, EC 3.2.2.1). Catalysed by purine nucleosidase: CIMIT_04660.
- UTP => UMP. UTP + H2O <=> UMP + Diphosphate (R00662, EC 3.6.1.-). Catalysed by nucleoside triphosphate pyrophosphatase: CIMIT_02600.
- CTP => CMP. CTP + H2O <=> CMP + Diphosphate (R00515, EC 3.6.1.-). Catalysed by nucleoside triphosphate pyrophosphatase: CIMIT_02600.
- Guanosine => Guanine. Guanosine + H2O <=> Guanine + D-Ribose (R01677, EC 3.2.2.1). Catalysed by purine nucleosidase: CIMIT_04660.
- XTP => Xanthosine 5'-phosphate. XTP + H2O <=> Xanthosine 5'-phosphate + Diphosphate (R02720, EC 3.6.1.66). Catalysed by XTP/dITP diphosphohydrolase: CIMIT_09590.
- dIDP <=> dITP. ATP + dIDP <=> ADP + dITP (R03530, EC 2.7.4.6). Catalysed by nucleoside-diphosphate kinase: CIMIT_09290.
- dITP => 2'-Deoxyinosine 5'-phosphate. dITP + H2O <=> 2'-Deoxyinosine 5'-phosphate + Diphosphate (R03531, EC 3.6.1.66). Catalysed by XTP/dITP diphosphohydrolase: CIMIT_09590.
- 2'-Deoxyinosine 5'-phosphate => Deoxyinosine. 2'-Deoxyinosine 5'-phosphate + H2O <=> Deoxyinosine + Orthophosphate (R12958, EC 3.1.3.5). Catalysed by 5'-nucleotidase: CIMIT_06960; 5'-nucleotidase: CIMIT_08625.
- IDP <=> ITP. ATP + IDP <=> ADP + ITP (R00722, EC 2.7.4.6). Catalysed by nucleoside-diphosphate kinase: CIMIT_09290.
- dAMP <=> dADP. ATP + dAMP <=> ADP + dADP (R01547, EC 2.7.4.3). Catalysed by adenylate kinase: CIMIT_02010.
- dAMP => Deoxyadenosine. dAMP + H2O <=> Deoxyadenosine + Orthophosphate (R02088, EC 3.1.3.5). Catalysed by 5'-nucleotidase: CIMIT_06960; 5'-nucleotidase: CIMIT_08625.

## Modules complete in this genome
- Adenine ribonucleotide biosynthesis, IMP => ADP,ATP (M00049)
- Guanine ribonucleotide biosynthesis, IMP => GDP,GTP (M00050)
- Deoxyribonucleotide biosynthesis, ADP/GDP/CDP/UDP => dATP/dGTP/dCTP/dUTP (M00053)
- Pyrimidine deoxyribonucleotide biosynthesis, UDP => dTTP (M00938)
